Pathway: Biosynthesis of various plant secondary metabolites - Brucella suis ZW046
KEGG pathway bsg00999
Organism: Brucella suis ZW046 (Prokaryotes > Bacteria > Alphaproteobacteria > Brucella)
Derived from the reference map by orthology, which does not show that the pathway is active here.
Class: Metabolism > Biosynthesis of other secondary metabolites

## Reactions
L-Methionine => S-Adenosyl-L-methionine. Orthophosphate + Diphosphate + S-Adenosyl-L-methionine <=> ATP + L-Methionine + H2O (R00177, EC 2.5.1.6). Catalysed by S-adenosylmethionine synthetase: IY72_10615.
3-Dehydroshikimate => 3,5-Dehydroshikimate. 3-Dehydroshikimate + NADP+ <=> 3,5-Dehydroshikimate + NADPH + H+ (R12885, EC 1.1.1.25). Catalysed by shikimate dehydrogenase: IY72_10185.
